AGORA2 Mycobacterium abscessus 3A 0122 R: Alanine and aspartate metabolism
Organism: Mycobacterium abscessus 3A 0122 R
9 reactions and 14 genes.
Reactions are grouped by the subsystem they have in other AGORA2 strains.

1. L-alanine dehydrogenase (ALAD_L), EC 1.4.1.1
   L-alanine + Water + Nicotinamide adenine dinucleotide => proton + Nicotinamide adenine dinucleotide - reduced + Ammonium + Pyruvate  (cytoplasm)
   Genes: 1001715.3.3181.peg

2. ala-L[c]:3-oxopropanoate aminotransferase (L_ALAOPAT), EC 2.6.1.18
   2-methyl-3-oxopropanoate + L-alanine <=> (S)-3-aminoisobutyric acid + Pyruvate  (cytoplasm)
   Genes: HJ87_RS08730
   MetaNetX MNXR6030

3. Alanine Racemase (ALAR), EC 5.1.1.1
   L-alanine <=> D-alanine  (cytoplasm)
   Genes: 1001715.3.3905.peg
   Rhea 20252; KEGG R00401; MetaNetX MNXR95693

4. D-alanine--D-alanine ligase (EC 6.3.2.4) (ALAALA)
   2 D-alanine + ATP => ADP + D-Alanyl-D-alanine + proton + hydrogenphosphate  (cytoplasm)
   MetaNetX MNXR614

5. Argininosuccinate Lyase (ARGSL), EC 4.3.2.1
   N(omega)-(L-Arginino)succinate <=> L-arginine + Fumarate  (cytoplasm)
   Genes: 1001715.3.2375_26.peg or 1001715.3.775_25.peg
   Rhea 24023; KEGG R01086; MetaNetX MNXR95948

6. Argininosuccinate Synthase (ARGSS), EC 6.3.4.5
   L-aspartate + ATP + L-citrulline => AMP + N(omega)-(L-Arginino)succinate + proton + Diphosphate  (cytoplasm)
   Genes: 1001715.3.2374_23.peg
   Rhea 10935; KEGG R01954; MetaNetX MNXR95949

7. Asparagine Synthase (Glutamine-Hydrolysing) (ASNS1), EC 6.3.5.4
   L-aspartate + ATP + L-glutamine + Water => AMP + L-asparagine + L-glutamate + proton + Diphosphate  (cytoplasm)
   Genes: 1001715.3.1994_11.peg
   Rhea 12231; KEGG R00578; MetaNetX MNXR96059

8. L-Asparagine Amidohydrolase / Cyanoamino Acid Metabolism / Nitrogen Metabolism Ec:3.5.1.1 Ec:3.5.1.38 (r0127)
   L-asparagine + Water => L-aspartate + Ammonium  (cytoplasm)
   Genes: 1001715.3.2776_15.peg
   MetaNetX MNXR81754

9. Aspartate Transaminase (ASPTA), EC 2.6.1.1
   2-Oxoglutarate + L-aspartate <=> L-glutamate + Oxaloacetate  (cytoplasm)
   Genes: 1001715.3.252.peg or 1001715.3.3478.peg or 1001715.3.3748.peg or 1001715.3.4595.peg or 1001715.3.901.peg or 1001715.3.934.peg
   Rhea 21827; KEGG R00355; MetaNetX MNXR96079

Genes: 1001715.3.3181.peg, 1001715.3.3905.peg, 1001715.3.2375_26.peg, 1001715.3.775_25.peg, 1001715.3.2374_23.peg, 1001715.3.1994_11.peg, 1001715.3.252.peg, 1001715.3.3478.peg, 1001715.3.3748.peg, 1001715.3.4595.peg, 1001715.3.901.peg, 1001715.3.934.peg, HJ87_RS08730, 1001715.3.2776_15.peg